One subsystem of The Consensus Genome-Scale Metabolic Model of Yeast (hongzhonglu/digital_cell_course), a genome-scale metabolic model of Saccharomyces cerevisiae S288C: 21 reactions and 9 genes.

1. acetyl-CoA ACP transacylase
   acetyl-CoA + ACP1 ⇌ acetyl-ACP + CoA  (mitochondrion)
   Genes: ACP1 [YKL192C]
   Evidence: PMID 15387819
   KEGG R01624; MetaNetX MNXR95376

2. acetyl-CoA carboxylase, reaction, EC 6.3.4.14
   acetyl-CoA + ATP + bicarbonate → ADP + H+ + malonyl-CoA + phosphate  (cytoplasm)
   Genes: BPL1 [YDL141W] and ACC1 [YNR016C]
   KEGG R00742; MetaNetX MNXR95219

3. fatty-acyl-CoA synthase (n-C16:0CoA), EC 2.3.1.86
   acetyl-CoA + 21 H+ + 7 malonyl-CoA + 14 NADPH → 7 CO2 + 7 CoA + 7 H2O + 14 NADP(+) + palmitoyl-CoA  (cytoplasm)
   Genes: FAS1 [YKL182W] and FAS2 [YPL231W]
   Evidence: PMID 22345606

4. fatty-acyl-CoA synthase (n-C18:0CoA), EC 2.3.1.86
   acetyl-CoA + 24 H+ + 8 malonyl-CoA + 16 NADPH → 8 CO2 + 8 CoA + 8 H2O + 16 NADP(+) + stearoyl-CoA  (cytoplasm)
   Genes: FAS1 [YKL182W] and FAS2 [YPL231W]
   Evidence: PMID 22345606

5. fatty-acid--CoA ligase (dodecanoate), ER membrane, EC 6.2.1.3
   CoA + ATP + laurate ⇌ lauroyl-CoA + AMP + diphosphate  (endoplasmic reticulum membrane)
   Genes: FAA1 [YOR317W]
   Evidence: PMID 22345606
   MetaNetX MNXR120051

6. fatty-acid--CoA ligase (tetradecanoate), ER membrane, EC 6.2.1.3
   CoA + ATP + myristate ⇌ myristoyl-CoA + AMP + diphosphate  (endoplasmic reticulum membrane)
   Genes: FAA4 [YMR246W] or FAA1 [YOR317W]
   Evidence: PMID 22345606
   MetaNetX MNXR126663

7. fatty-acid--CoA ligase (hexadecanoate), ER membrane, EC 6.2.1.3
   CoA + ATP + palmitate ⇌ palmitoyl-CoA + AMP + diphosphate  (endoplasmic reticulum membrane)
   Genes: FAA4 [YMR246W] or FAA1 [YOR317W]
   Evidence: PMID 22345606
   KEGG R01280; MetaNetX MNXR99153

8. fatty-acid--CoA ligase (hexadecenoate), ER membrane, EC 6.2.1.3
   CoA + ATP + palmitoleate ⇌ palmitoleoyl-CoA(4-) + AMP + diphosphate  (endoplasmic reticulum membrane)
   Genes: FAA4 [YMR246W] or FAA1 [YOR317W]
   Evidence: PMID 22345606
   MetaNetX MNXR126667

9. fatty-acid--CoA ligase (octadecanoate), ER membrane, EC 6.2.1.3
   CoA + ATP + stearate ⇌ stearoyl-CoA + AMP + diphosphate  (endoplasmic reticulum membrane)
   Genes: FAA4 [YMR246W] or FAA1 [YOR317W]
   Evidence: PMID 22345606
   MetaNetX MNXR99164

10. fatty-acid--CoA ligase (octadecenoate), ER membrane, EC 6.2.1.3
   CoA + ATP + oleate ⇌ oleoyl-CoA + AMP + diphosphate  (endoplasmic reticulum membrane)
   Genes: FAA4 [YMR246W] or FAA1 [YOR317W]
   Evidence: PMID 22345606
   MetaNetX MNXR122919

11. fatty-acid--CoA ligase (dodecanoate), lipid particle, EC 6.2.1.3
   CoA + ATP + laurate ⇌ diphosphate + AMP + lauroyl-CoA  (lipid particle)
   Genes: FAA1 [YOR317W]
   Evidence: PMID 22345606
   MetaNetX MNXR120051

12. fatty-acid--CoA ligase (tetradecanoate), lipid particle, EC 6.2.1.3
   CoA + ATP + myristate ⇌ diphosphate + AMP + myristoyl-CoA  (lipid particle)
   Genes: FAA4 [YMR246W] or FAA1 [YOR317W]
   Evidence: PMID 22345606
   MetaNetX MNXR126663

13. fatty-acid--CoA ligase (hexadecanoate), lipid particle, EC 6.2.1.3
   CoA + ATP + palmitate ⇌ diphosphate + AMP + palmitoyl-CoA  (lipid particle)
   Genes: FAA4 [YMR246W] or FAA1 [YOR317W]
   Evidence: PMID 22345606
   KEGG R01280; MetaNetX MNXR99153

14. fatty-acid--CoA ligase (hexadecenoate), lipid particle, EC 6.2.1.3
   CoA + ATP + palmitoleate ⇌ diphosphate + AMP + palmitoleoyl-CoA(4-)  (lipid particle)
   Genes: FAA4 [YMR246W] or FAA1 [YOR317W]
   Evidence: PMID 22345606
   MetaNetX MNXR126667

15. fatty-acid--CoA ligase (octadecanoate), lipid particle, EC 6.2.1.3
   CoA + ATP + stearate ⇌ diphosphate + AMP + stearoyl-CoA  (lipid particle)
   Genes: FAA4 [YMR246W] or FAA1 [YOR317W]
   Evidence: PMID 22345606
   MetaNetX MNXR99164

16. fatty-acid--CoA ligase (octadecenoate), lipid particle, EC 6.2.1.3
   CoA + ATP + oleate ⇌ diphosphate + AMP + oleoyl-CoA  (lipid particle)
   Genes: FAA4 [YMR246W] or FAA1 [YOR317W]
   Evidence: PMID 22345606
   MetaNetX MNXR122919

17. fatty-acid--CoA ligase (arachidate), cell envelope, EC 6.2.1.3
   ATP + CoA + arachidate ⇌ AMP + diphosphate + icosanoyl-CoA  (cell envelope)
   Genes: FAA3 [YIL009W]
   Evidence: PMID 22345606

18. fatty-acid--CoA ligase (behenate), cell envelope, EC 6.2.1.3
   ATP + CoA + behenate ⇌ AMP + diphosphate + docosanoyl-CoA  (cell envelope)
   Genes: FAA3 [YIL009W]
   Evidence: PMID 22345606

19. fatty-acid--CoA ligase (lignoceric acid), cell envelope, EC 6.2.1.3
   ATP + CoA + lignoceric acid ⇌ AMP + diphosphate + tetracosanoyl-CoA  (cell envelope)
   Genes: FAA3 [YIL009W]
   Evidence: PMID 22345606
   MetaNetX MNXR126665

20. fatty-acid--CoA ligase (cerotic acid), cell envelope, EC 6.2.1.3
   ATP + CoA + cerotic acid ⇌ AMP + diphosphate + hexacosanoyl-CoA  (cell envelope)
   Genes: FAA3 [YIL009W]
   Evidence: PMID 22345606
   MetaNetX MNXR128076

21. long-chain-fatty-acid---CoA ligase, EC 6.2.1.3
   ATP + CoA + (9Z,12Z)-octadecadienoate → AMP + diphosphate + trans-2,cis-9-octadecadienoyl-CoA  (cytoplasm)
   Genes: FAA1 [YOR317W] or FAA2 [YER015W] or FAA4 [YMR246W] or FAA3 [YIL009W]
   MetaNetX MNXR99175
   Note: metabolites observed in metabolomics data (PR #156)

Subsystem: Fatty acid biosynthesis